One subsystem of AGORA2 Salmonella enterica subsp enterica serovar Montevideo str 42N, a genome-scale metabolic model of Salmonella enterica subsp enterica serovar Montevideo str 42N, version 2.01: 9 reactions and 10 genes.

- (S)-3-hydroxybutanoyl-CoA(4-) <=> (R)-3-hydroxybutanoyl-CoA(4-) in the cytosol. (S)-3-Hydroxybutanoyl-coa[c] 3-epimerase (EC 5.1.2.3), encoded by (SEEM42N_RS37700 or SEEM42N_RS24565) or (SEEM42N_RS37700 or SEEM42N_RS24565). MetaNetX MNXR6494.
- (R)-3-hydroxybutyrate + NAD+ <=> Acetoacetate + H+ + NADH in the cytosol. (R)-3-Hydroxybutanoate:NAD+ oxidoreductase (EC 1.1.1.30), encoded by SEEM42N_RS39895. MetaNetX MNXR943.
- Glutaconoyl-CoA <=> crotonoyl-CoA(4-) + CO2 in the cytosol. Glutaconyl-1-CoA carboxy-lyase, encoded by WP_001180875.1.
- crotonoyl-CoA(4-) + H+ + NADH <=> Butanoyl-CoA + NAD+ in the cytosol. acyl-CoA dehydrogenase (butanoyl-CoA) (EC 1.3.8.1), encoded by SEEM42N_RS30490. MetaNetX MNXR410.
- FAD + glutaryl-CoA(5-) + H+ => crotonoyl-CoA(4-) + CO2 + FADH2 in the cytosol. glutaryl-CoA dehydrogenase (EC 1.3.8.6), no gene assigned. MetaNetX MNXR83034.
- Hydroxymethylglutaryl-CoA => Acetoacetate + Acetyl-CoA in the cytosol. Hydroxymethylglutaryl-CoA lyase (EC 4.1.3.4), encoded by SEEM42N_RS42275. MetaNetX MNXR2984.
- 4-Hydroxybutanoate + Acetyl-CoA <=> 4-Hydroxybutyryl-CoA + Acetate in the cytosol. acetyl-CoA: 4-hydroxybutanoate CoA transferase (EC 2.8.3.-), encoded by SEEM42N_RS42285. MetaNetX MNXR16028.
- H2O + NAD+ + Succinic semialdehyde <=> 2 H+ + NADH + Succinate in the cytosol. succinate-semialdehyde dehydrogenase (NAD), reversible (EC 1.2.1.16, 1.2.1.24), encoded by SEEM42N_RS29600 or SEEM42N_RS43385. MetaNetX MNXR4909.
- H2O + NADP+ + Succinic semialdehyde <=> 2 H+ + NADPH + Succinate in the cytosol. succinate-semialdehyde dehydrogenase (NADP), reversible (EC 1.2.1.16), encoded by SEEM42N_RS40535. MetaNetX MNXR4910.

Subsystem: Butanoate metabolism